One subsystem of Integrated_model_2008_MOPS_glycerol_lb1000_GPR_C0063_bio037 (medeirosfilho1/Integration-paeruginosa), a genome-scale metabolic model of Pseudomonas aeruginosa PAO1: 103 reactions.
The model file names no subsystems; reactions are grouped by the subsystem or pathway that their identifiers have in BiGG, VMH, KEGG or MetaCyc, so a group may be only a fragment of its pathway.

- Apoprotein + CoA → ACP + H+ + Adenosine 3',5'-bisphosphate in the cytosol. Acyl-carrier protein synthase (EC 2.7.8.7), no gene assigned.
- Chorismate + L-Glutamine → 4-amino-4-deoxychorismate + L-Glutamate in the cytosol. 4-amino-4-deoxychorismate synthase (EC 2.6.1.85), no gene assigned.
- 4-amino-4-deoxychorismate → 4-Aminobenzoate + H+ + Pyruvate in the cytosol. 4-aminobenzoate synthase (EC 4.1.3.38), no gene assigned.
- Glyceraldehyde 3-phosphate + H+ + Pyruvate → CO2 + 1-deoxy-D-xylulose 5-phosphate in the cytosol. 1-deoxy-D-xylulose 5-phosphate synthase (EC 2.2.1.7), no gene assigned.
- ATP C10H12N5O13P3 + Dihydropteroate + L-Glutamate → ADP C10H12N5O10P2 + 7,8-Dihydrofolate + H+ + Phosphate in the cytosol. Dihydrofolate synthase (EC 6.3.2.12, 6.3.2.17), no gene assigned.
- ATP C10H12N5O13P3 + L-Glutamate + TRNA (Glu) → AMP C10H12N5O7P + L-Glutamyl-tRNA(Glu) + Diphosphate in the cytosol. Glutamyl-tRNA synthetase (EC 6.1.1, 6.1.1.17, 6.1.1.24), no gene assigned.
- L-Glutamyl-tRNA(Glu) + H+ + NADPH → L-Glutamate 1-semialdehyde + NADP+ + TRNA (Glu) in the cytosol. Glutamyl-tRNA reductase (EC 1.2.1.70), no gene assigned.
- ATP C10H12N5O13P3 + L-Glutamate + TRNA (Glu) → AMP C10H12N5O7P + L-Glutamyl-tRNA(Glu) + Diphosphate in the cytosol. Glutamyl-tRNA synthetase (EC 6.1.1, 6.1.1.17, 6.1.1.24), no gene assigned.
- L-Glutamate + 2-Oxo-3-hydroxy-4-phosphobutanoate → 2-Oxoglutarate + O-Phospho-4-hydroxy-L-threonine in the cytosol. O-Phospho-4-hydroxy-L-threonine:2-oxoglutarate aminotransferase (EC 2.6.1.52), no gene assigned.
- 2-Oxoglutarate + O-Phospho-4-hydroxy-L-threonine → L-Glutamate + 2-Oxo-3-hydroxy-4-phosphobutanoate in the cytosol. O-Phospho-4-hydroxy-L-threonine:2-oxoglutarate aminotransferase (EC 2.6.1.52), no gene assigned.
- H+ + NADH + 2-Oxo-3-hydroxy-4-phosphobutanoate → 4-Phospho-D-erythronate + NAD+ in the cytosol. Erythronate 4-phosphate (4per) dehydrogenase (EC 1.1.1.290), no gene assigned.
- 4-Phospho-D-erythronate + 2 H+ + NADH → D-Erythrose 4-phosphate + H2O + NAD+ in the cytosol. Erythrose 4-phosphate dehydrogenase (EC 1.2.1.72), no gene assigned.
- D-Erythrose 4-phosphate + H2O + NAD+ → 4-Phospho-D-erythronate + 2 H+ + NADH in the cytosol. Erythrose 4-phosphate dehydrogenase (EC 1.2.1.72), no gene assigned.
- 4-Phospho-D-erythronate + NAD+ → H+ + NADH + 2-Oxo-3-hydroxy-4-phosphobutanoate in the cytosol. Erythronate 4-phosphate (4per) dehydrogenase (EC 1.1.1.290), no gene assigned.
- H2O + O-Phospho-4-hydroxy-L-threonine → 4-Hydroxy-L-threonine + Phosphate in the cytosol. 4-Hydroxy-L-threonine synthase (EC 4.2.3, 4.2.3.1), no gene assigned.
- 2-Demethylmenaquinone 8 + S-Adenosyl-L-methionine → S-Adenosyl-L-homocysteine + H+ + Menaquinone 8 in the cytosol. S-adenosylmethione:2-demethylmenaquinone methyltransferase, no gene assigned.
- L-Aspartate + H+ → ala__B + CO2 in the cytosol. Aspartate 1-decarboxylase (EC 4.1.1.11, 4.1.1.15), no gene assigned.
- ala__B + ATP C10H12N5O13P3 + (R)-Pantoate → AMP C10H12N5O7P + H+ + (R)-Pantothenate + Diphosphate in the cytosol. Pantothenate synthase (EC 6.3.2.1), no gene assigned.
- ATP C10H12N5O13P3 + (R)-Pantothenate → D-4'-Phosphopantothenate + ADP C10H12N5O10P2 + H+ in the cytosol. Pantothenate kinase (EC 2.7.1.33), no gene assigned.
- D-4'-Phosphopantothenate + CTP C9H12N3O14P3 + L-Cysteine → N-((R)-4-Phosphopantothenoyl)-L-cysteine + CMP C9H12N3O8P + H+ + Diphosphate in the cytosol. Phosphopantothenate-cysteine ligase (EC 6.3.2.5), no gene assigned.
- N-((R)-4-Phosphopantothenoyl)-L-cysteine + H+ → CO2 + Pantetheine 4'-phosphate in the cytosol. Phosphopantothenoylcysteine decarboxylase (EC 4.1.1.36), no gene assigned.
- ATP C10H12N5O13P3 + H+ + Pantetheine 4'-phosphate → Dephospho-CoA + Diphosphate in the cytosol. Pantetheine-phosphate adenylyltransferase (EC 2.7.7.3), no gene assigned.
- ATP C10H12N5O13P3 + Dephospho-CoA → ADP C10H12N5O10P2 + CoA + H+ in the cytosol. Dephospho-CoA kinase (EC 2.7.1.24), no gene assigned.
- L-Aspartate + O2 → H+ + Hydrogen peroxide + Iminoaspartate in the cytosol. L-aspartate oxidase (EC 1.4.3.16), no gene assigned.
- Dihydroxyacetone phosphate + Iminoaspartate → 2 H2O + Phosphate + Quinolinate in the cytosol. Quinolinate synthase (EC 2.5.1.72), no gene assigned.
- 2 H+ + 5-Phospho-alpha-D-ribose 1-diphosphate + Quinolinate → CO2 + Nicotinate D-ribonucleotide + Diphosphate in the cytosol. Nicotinate-nucleotide diphosphorylase (carboxylating) (EC 2.4.2.19), no gene assigned.
- 5,6-Dimethylbenzimidazole + Nicotinate D-ribonucleotide → N1-(5-Phospho-alpha-D-ribosyl)-5,6-dimethylbenzimidazole + H+ + Nicotinate in the cytosol. Nicotinate-nucleotide dimethylbenzimidazole phosphoribosyltransferase (EC 2.4.2.21), no gene assigned.
- Chorismate → 4-Hydroxybenzoate + Pyruvate in the cytosol. Chorismate pyruvate lyase (EC 4.1.3.40), no gene assigned.
- 4-Hydroxybenzoate + All-trans-Octaprenyl diphosphate → 3-Octaprenyl-4-hydroxybenzoate + Diphosphate in the cytosol. Hydroxybenzoate octaprenyltransferase (EC 2.5.1.39), no gene assigned.
- 3-Octaprenyl-4-hydroxybenzoate + H+ → 2-Octaprenylphenol + CO2 in the cytosol. Octaprenyl-hydroxybenzoate decarboxylase (EC 4.1.1.98), no gene assigned.
- 2-Octaprenylphenol + 0.5 O2 → 2-Octaprenyl-6-hydroxyphenol in the cytosol. 2-Octaprenylphenol hydroxylase, no gene assigned.
- 2-Octaprenyl-6-hydroxyphenol + S-Adenosyl-L-methionine → 2-Octaprenyl-6-methoxyphenol + S-Adenosyl-L-homocysteine + H+ in the cytosol. 2-octaprenyl-6-hydroxyphenol methylase (EC 2.1.1.222), no gene assigned.
- 2-Octaprenyl-6-methoxyphenol + 0.5 O2 → 2-Octaprenyl-6-methoxy-1,4-benzoquinol in the cytosol. 2-octaprenyl-6-methoxyphenol hydroxylase, no gene assigned.
- 2-Octaprenyl-6-methoxy-1,4-benzoquinol + S-Adenosyl-L-methionine → 2-Octaprenyl-3-methyl-6-methoxy- 1,4-benzoquinol + S-Adenosyl-L-homocysteine + H+ in the cytosol. 2-Octaprenyl-6-methoxy-benzoquinol methylase (EC 2.1.1.201), no gene assigned.
- 2-Octaprenyl-3-methyl-6-methoxy- 1,4-benzoquinol + 0.5 O2 → 2-Octaprenyl-3-methyl-5-hydroxy-6-methoxy-1,4-benzoquinol in the cytosol. 2-Octaprenyl-3-methyl-6-methoxy-1,4-benzoquinol hydroxylase, no gene assigned.
- 2-Octaprenyl-3-methyl-5-hydroxy-6-methoxy-1,4-benzoquinol + S-Adenosyl-L-methionine → S-Adenosyl-L-homocysteine + H+ + ubq8h2 in the cytosol. 3-Dimethylubiquinonol 3-methyltransferase (EC 2.1.1.64), no gene assigned.
- 2-Octaprenylphenol + 0.5 O2 → 2-Octaprenyl-6-hydroxyphenol in the cytosol. 2-Octaprenylphenol hydroxylase, no gene assigned.
- 3-Octaprenyl-4-hydroxybenzoate + H+ → 2-Octaprenylphenol + CO2 in the cytosol. Octaprenyl-hydroxybenzoate decarboxylase (EC 4.1.1.98), no gene assigned.
- 2 5 Diamino 6 hydroxy 4 5 phosphoribosylamino pyrimidine C9H14N5O8P + H+ + H2O → 5-Amino-6-(5'-phosphoribosylamino)uracil + Ammonium in the cytosol. Diaminohydroxyphosphoribosylaminopryrimidine deaminase (25drapp) (EC 3.5.4.26), no gene assigned.
- 5-Amino-6-(5'-phosphoribosylamino)uracil + H+ + NADPH → 5-Amino-6-(5'-phosphoribitylamino)uracil + NADP+ in the cytosol. 5-amino-6-(5-phosphoribosylamino)uracil reductase (EC 1.1.1.193), no gene assigned.
- 5-Amino-6-(5'-phosphoribitylamino)uracil + H2O → 4-(1-D-Ribitylamino)-5-aminouracil + Phosphate in the cytosol. Pyrimidine phosphatase (EC 3.1.3.-, 3.1.3.104), no gene assigned.
- 4-(1-D-Ribitylamino)-5-aminouracil + 3,4-dihydroxy-2-butanone 4-phosphate → 6,7-Dimethyl-8-(1-D-ribityl)lumazine + 2 H2O + Phosphate in the cytosol. Riboflavin synthase (EC 2.5.1.78, 2.5.1.9), no gene assigned.
- 2 6,7-Dimethyl-8-(1-D-ribityl)lumazine → 4-(1-D-Ribitylamino)-5-aminouracil + Riboflavin C17H20N4O6 in the cytosol. Riboflavin synthase (EC 2.5.1.9), no gene assigned.
- ATP C10H12N5O13P3 + Riboflavin C17H20N4O6 → ADP C10H12N5O10P2 + FMN C17H19N4O9P + H+ in the cytosol. Riboflavin kinase (EC 2.7.1.26), no gene assigned.
- ATP C10H12N5O13P3 + FMN C17H19N4O9P + H+ → FAD + Diphosphate in the cytosol. FMN adenylyltransferase (EC 2.7.7.2), no gene assigned.
- Dimethylallyl diphosphate + Isopentenyl diphosphate → Geranyl diphosphate + Diphosphate in the cytosol. Dimethylallyltranstransferase (EC 2.5.1.1), no gene assigned.
- Geranyl diphosphate + Isopentenyl diphosphate → Farnesyl diphosphate + Diphosphate in the cytosol. Geranyltranstransferase (EC 2.5.1.10), no gene assigned.
- Farnesyl diphosphate + H2O + Protoheme C34H30FeN4O4 → H+ + Heme O C49H56FeN4O5 + Diphosphate in the cytosol. Heme O synthase (EC 2.5.1.-), no gene assigned.
- Farnesyl diphosphate + 5 Isopentenyl diphosphate → All-trans-Octaprenyl diphosphate + 5 Diphosphate in the cytosol. Octaprenyl pyrophosphate synthase (EC 2.5.1.90), no gene assigned.
- ATP C10H12N5O13P3 + Gamma-L-Glutamyl-L-cysteine + Glycine → ADP C10H12N5O10P2 + Reduced glutathione + H+ + Phosphate in the cytosol. Glutathione synthetase (EC 6.3.2.3), no gene assigned.
- GTP C10H12N5O14P3 + H2O → 2-Amino-4-hydroxy-6-(erythro-1,2,3-trihydroxypropyl)dihydropteridine triphosphate + Formate + H+ in the cytosol. GTP cyclohydrolase I (EC 3.5.4.16), no gene assigned.
- GTP C10H12N5O14P3 + H2O → 2-Amino-4-hydroxy-6-(erythro-1,2,3-trihydroxypropyl)dihydropteridine triphosphate + Formate + H+ in the cytosol. GTP cyclohydrolase I (EC 3.5.4.16), no gene assigned.
- ATP C10H12N5O13P3 + GTP C10H12N5O14P3 → AMP C10H12N5O7P + Guanosine 3'-diphosphate 5'-triphosphate + H+ in the cytosol. GTP diphosphokinase (EC 2.7.6.5), no gene assigned.
- 4-Amino-5-hydroxymethyl-2-methylpyrimidine + ATP C10H12N5O13P3 → 4-Amino-2-methyl-5-phosphomethylpyrimidine + ADP C10H12N5O10P2 + H+ in the cytosol. Hydroxymethylpyrimidine kinase (ATP) (EC 2.7.1.49), no gene assigned.
- 4-Amino-2-methyl-5-phosphomethylpyrimidine + ATP C10H12N5O13P3 → 2-Methyl-4-amino-5-hydroxymethylpyrimidine diphosphate + ADP C10H12N5O10P2 in the cytosol. Phosphomethylpyrimidine kinase (EC 2.7.4.7), no gene assigned.
- 2-Methyl-4-amino-5-hydroxymethylpyrimidine diphosphate + 4-Methyl-5-(2-phosphoethyl)-thiazole + H+ → Diphosphate + Thiamin monophosphate in the cytosol. Thiamine-phosphate diphosphorylase (EC 2.5.1.3), no gene assigned.
- 2-Methyl-4-amino-5-hydroxymethylpyrimidine diphosphate + 4-Methyl-5-(2-phosphoethyl)-thiazole + H+ → Diphosphate + Thiamin monophosphate in the cytosol. Thiamine-phosphate diphosphorylase (EC 2.5.1.3), no gene assigned.
- H2O + Isochorismate → 2,3-Dihydro-2,3-dihydroxybenzoate + Pyruvate in the cytosol. Isochorismatase (EC 3.3.2.1), no gene assigned.
- H2O + Isochorismate → 2,3-Dihydro-2,3-dihydroxybenzoate + Pyruvate in the cytosol. Isochorismatase (EC 3.3.2.1), no gene assigned.
- 2-C-methyl-D-erythritol 4-phosphate + CTP C9H12N3O14P3 + H+ → 4-(cytidine 5'-diphospho)-2-C-methyl-D-erythritol + Diphosphate in the cytosol. 2-C-methyl-D-erythritol 4-phosphate cytidylyltransferase (EC 2.7.7.60), no gene assigned.
- 4-(cytidine 5'-diphospho)-2-C-methyl-D-erythritol + ATP C10H12N5O13P3 → 2-phospho-4-(cytidine 5'-diphospho)-2-C-methyl-D-erythritol + ADP C10H12N5O10P2 + H+ in the cytosol. 4-(cytidine 5'-diphospho)-2-C-methyl-D-erythritol kinase (EC 2.7.1.148), no gene assigned.
- 2-phospho-4-(cytidine 5'-diphospho)-2-C-methyl-D-erythritol → 2-C-methyl-D-erythritol 2,4-cyclodiphosphate + CMP C9H12N3O8P in the cytosol. 2-C-methyl-D-erythritol 2,4-cyclodiphosphate synthase (EC 4.6.1.12), no gene assigned.
- 3-Methyl-2-oxobutanoate + H2O + 5,10-Methylenetetrahydrofolate → 2-Dehydropantoate + 5,6,7,8-Tetrahydrofolate in the cytosol. 3-methyl-2-oxobutanoate hydroxymethyltransferase (EC 2.1.2.11), no gene assigned.
- 2-Dehydropantoate + H+ + NADPH → NADP+ + (R)-Pantoate in the cytosol. 2-dehydropantoate 2-reductase (EC 1.1.1.169), no gene assigned.
- ATP C10H12N5O13P3 + NAD+ → ADP C10H12N5O10P2 + H+ + NADP+ in the cytosol. NAD kinase (EC 2.7.1.23), no gene assigned.
- ATP C10H12N5O13P3 + Deamino-NAD+ + Ammonium → AMP C10H12N5O7P + H+ + NAD+ + Diphosphate in the cytosol. NAD synthase (nh3) (EC 6.3.1.5, 6.3.5.1), no gene assigned.
- ATP C10H12N5O13P3 + H+ + NMN C11H14N2O8P → NAD+ + Diphosphate in the cytosol. Nicotinamide-nucleotide adenylyltransferase (EC 2.7.7.1, 2.7.7.18), no gene assigned.
- 2 5-Amino-4-oxopentanoate → H+ + 2 H2O + Porphobilinogen in the cytosol. Porphobilinogen synthase (EC 4.2.1.24), no gene assigned.
- H2O + 4 Porphobilinogen → Hydroxymethylbilane + 4 Ammonium in the cytosol. Hydroxymethylbilane synthase (EC 2.5.1.61, 4.3.1.8), no gene assigned.
- Hydroxymethylbilane → H2O + Uroporphyrinogen III in the cytosol. Uroporphyrinogen-III synthase (EC 4.2.1.75), no gene assigned.
- 2 S-Adenosyl-L-methionine + Uroporphyrinogen III → 2 S-Adenosyl-L-homocysteine + H+ + Dihydrosirohydrochlorin C42H40N4O16 in the cytosol. Uroporphyrinogen methyltransferase (EC 2.1.1.107), no gene assigned.
- NAD+ + Dihydrosirohydrochlorin C42H40N4O16 → 2 H+ + NADH + Sirohydrochlorin C42H38N4O16 in the cytosol. Sirohydrochlorin dehydrogenase (NAD) (EC 1.3.1.76), no gene assigned.
- Fe2+ + Sirohydrochlorin C42H38N4O16 → 2 H+ + Siroheme C42H36FeN4O16 in the cytosol. Sirohydrochlorin ferrochelatase (EC 4.99.1.4), no gene assigned.
- 2 S-Adenosyl-L-methionine + Uroporphyrinogen III → 2 S-Adenosyl-L-homocysteine + H+ + Dihydrosirohydrochlorin C42H40N4O16 in the cytosol. Uroporphyrinogen methyltransferase (EC 2.1.1.107), no gene assigned.
- 2 S-Adenosyl-L-methionine + Uroporphyrinogen III → 2 S-Adenosyl-L-homocysteine + H+ + Dihydrosirohydrochlorin C42H40N4O16 in the cytosol. Uroporphyrinogen methyltransferase (EC 2.1.1.107), no gene assigned.
- 2 S-Adenosyl-L-methionine + Uroporphyrinogen III → 2 S-Adenosyl-L-homocysteine + H+ + Dihydrosirohydrochlorin C42H40N4O16 in the cytosol. Uroporphyrinogen methyltransferase (EC 2.1.1.107), no gene assigned.
- 4 H+ + Uroporphyrinogen III → 4 CO2 + Coproporphyrinogen III in the cytosol. Uroporphyrinogen decarboxylase (uroporphyrinogen III) (EC 4.1.1.37), no gene assigned.
- Coproporphyrinogen III + 2 H+ + O2 → 2 CO2 + 2 H2O + Protoporphyrinogen IX in the cytosol. Coproporphyrinogen oxidase (O2 required) (EC 1.3.3.3), no gene assigned.
- 1.5 O2 + Protoporphyrinogen IX → 3 H2O + Protoporphyrin in the cytosol. Protoporphyrinogen oxidase (aerobic) (EC 1.3.3.4), no gene assigned.
- Fe2+ + Protoporphyrin → H+ + Protoheme C34H30FeN4O4 in the cytosol. Ferrochelatase (EC 4.99.1.1), no gene assigned.
- 1.5 O2 + Protoporphyrinogen IX → 3 H2O + Protoporphyrin in the cytosol. Protoporphyrinogen oxidase (aerobic) (EC 1.3.3.4), no gene assigned.
- ATP C10H12N5O13P3 + Pyridoxamine → ADP C10H12N5O10P2 + H+ + Pyridoxamine 5'-phosphate in the cytosol. Pyridoxamine kinase (EC 2.7.1.35), no gene assigned.
- H2O + O2 + Pyridoxamine 5'-phosphate → Hydrogen peroxide + Ammonium + Pyridoxal 5'-phosphate in the cytosol. Pyridoxamine 5'-phosphate oxidase (EC 1.4.3.5), no gene assigned.
- L-Alanine + Pyridoxal 5'-phosphate → Pyridoxamine 5'-phosphate + Pyruvate in the cytosol. Alanine transaminase, no gene assigned.
- L-Alanine + Pyridoxal 5'-phosphate → Pyridoxamine 5'-phosphate + Pyruvate in the cytosol. Alanine transaminase, no gene assigned.
- L-Alanine + Pyridoxal 5'-phosphate → Pyridoxamine 5'-phosphate + Pyruvate in the cytosol. Alanine transaminase, no gene assigned.
- ATP C10H12N5O13P3 + Pyridoxal → ADP C10H12N5O10P2 + 2 H+ + Pyridoxal 5'-phosphate in the cytosol. Pyridoxal kinase (EC 2.7.1.35), no gene assigned.
- ATP C10H12N5O13P3 + CoA + O-Succinylbenzoate → AMP C10H12N5O7P + Diphosphate + O-Succinylbenzoyl-CoA in the cytosol. O-succinylbenzoate-CoA ligase (EC 6.2.1.26), no gene assigned.
- O-Succinylbenzoyl-CoA → CoA + 1,4-Dihydroxy-2-naphthoate in the cytosol. Naphthoate synthase (EC 4.1.3.36), no gene assigned.
- ATP C10H12N5O13P3 + CoA + O-Succinylbenzoate → AMP C10H12N5O7P + Diphosphate + O-Succinylbenzoyl-CoA in the cytosol. O-succinylbenzoate-CoA ligase (EC 6.2.1.26), no gene assigned.
- ATP C10H12N5O13P3 + CoA + O-Succinylbenzoate → AMP C10H12N5O7P + Diphosphate + O-Succinylbenzoyl-CoA in the cytosol. O-succinylbenzoate-CoA ligase (EC 6.2.1.26), no gene assigned.
- ATP C10H12N5O13P3 + CoA + O-Succinylbenzoate → AMP C10H12N5O7P + Diphosphate + O-Succinylbenzoyl-CoA in the cytosol. O-succinylbenzoate-CoA ligase (EC 6.2.1.26), no gene assigned.
- ATP C10H12N5O13P3 + CoA + O-Succinylbenzoate → AMP C10H12N5O7P + Diphosphate + O-Succinylbenzoyl-CoA in the cytosol. O-succinylbenzoate-CoA ligase (EC 6.2.1.26), no gene assigned.
- ATP C10H12N5O13P3 + CoA + O-Succinylbenzoate → AMP C10H12N5O7P + Diphosphate + O-Succinylbenzoyl-CoA in the cytosol. O-succinylbenzoate-CoA ligase (EC 6.2.1.26), no gene assigned.
- ATP C10H12N5O13P3 + CoA + O-Succinylbenzoate → AMP C10H12N5O7P + Diphosphate + O-Succinylbenzoyl-CoA in the cytosol. O-succinylbenzoate-CoA ligase (EC 6.2.1.26), no gene assigned.
- ATP C10H12N5O13P3 + CoA + O-Succinylbenzoate → AMP C10H12N5O7P + Diphosphate + O-Succinylbenzoyl-CoA in the cytosol. O-succinylbenzoate-CoA ligase (EC 6.2.1.26), no gene assigned.
- ATP C10H12N5O13P3 + Cobinamide + H2O → adcoba + Phosphate + Diphosphate in the cytosol. Cobinamide adenyltransferase (EC 2.5.1.17), no gene assigned.
- adcoba + Phosphate + Diphosphate → ATP C10H12N5O13P3 + Cobinamide + H2O in the cytosol. Cobinamide adenyltransferase (EC 2.5.1.17), no gene assigned.
- 3 (2,3-Dihydroxybenzoyl)adenylate + 3 L-seryl-AMP → 6 AMP C10H12N5O7P + Enterochelin + 9 H+ in the cytosol. Enterochelin synthase, no gene assigned.
- H2O + Pyridoxine 5'-phosphate → Phosphate + Pyridoxine in the cytosol. Pyridoxine 5-phosphate phosphatase (EC 3.1.3.74), no gene assigned.
- ATP C10H12N5O13P3 + Pyridoxine → ADP C10H12N5O10P2 + H+ + Pyridoxine 5'-phosphate in the cytosol. Pyridoxine kinase (EC 2.7.1.35), no gene assigned.
- 2,3-Dihydroxybenzoate + ATP C10H12N5O13P3 + H+ → (2,3-Dihydroxybenzoyl)adenylate + Diphosphate in the cytosol. 2,3-dihydroxybenzoate adenylate synthase (EC 2.7.7.58), no gene assigned.
- (2,3-Dihydroxybenzoyl)adenylate + Diphosphate → 2,3-Dihydroxybenzoate + ATP C10H12N5O13P3 + H+ in the cytosol. 2,3-dihydroxybenzoate adenylate synthase (EC 2.7.7.58), no gene assigned.

Subsystem: Cofactor and Prosthetic Group Biosynthesis